# Styrene degradation - Achromobacter xylosoxidans NCTC10807
KEGG pathway axx00643
Organism: Achromobacter xylosoxidans NCTC10807 (Prokaryotes > Bacteria > Betaproteobacteria > Achromobacter)
The steps and any description are KEGG's general ones. This genome's genes are matched to them by orthology.
Class: Metabolism > Xenobiotics biodegradation and metabolism

Reactions
* Homogentisate => 4-Maleylacetoacetate. Homogentisate + Oxygen <=> 4-Maleylacetoacetate (R02519, EC 1.13.11.5). Catalysed by homogentisate 1,2-dioxygenase: ERS451415_05374.
* 4-Maleylacetoacetate <=> 4-Fumarylacetoacetate (R03181, EC 5.2.1.2). Catalysed by maleylacetoacetate isomerase: sspA_3 (ERS451415_01665), sspA_2 (ERS451415_00544), yfcF_2 (ERS451415_05497).
* 4-Fumarylacetoacetate => Fumarate + Acetoacetate. Acetoacetate + Fumarate <=> 4-Fumarylacetoacetate + H2O (R01364, EC 3.7.1.2). Catalysed by fumarylacetoacetase: ERS451415_05375; fumarylacetoacetate (FAA) hydrolase: ERS451415_05496.
* Acrylic acid => Propenoyl-CoA. Acetyl-CoA + Acrylic acid <=> Acetate + Propenoyl-CoA (R05509, EC 2.8.3.12). Catalysed by glutaconate CoA-transferase, subunit A: catI (ERS451415_04390); glutaconate CoA-transferase, subunit B: catJ (ERS451415_04389).
* Acrylamide => Acrylic acid. Acrylic acid + Ammonia <=> Acrylamide + H2O (R05551, EC 3.5.1.4). Catalysed by amidase: amiE (ERS451415_00385), nylA_1 (ERS451415_01884), gatA_7 (ERS451415_04704), nylA_2 (ERS451415_05511), gatA_4 (ERS451415_03322), gatA_5 (ERS451415_03470), gatA_10 (ERS451415_05506).
* Phenylacetaldehyde => Phenylacetic acid. Phenylacetaldehyde + NAD+ + H2O <=> Phenylacetic acid + NADH + H+ (R02536, EC 1.2.1.39). Catalysed by phenylacetaldehyde dehydrogenase: feaB (ERS451415_01933).
* 2-Phenylacetamide => Phenylacetic acid. 2-Phenylacetamide + H2O <=> Phenylacetic acid + Ammonia (R02540, EC 3.5.1.4). Catalysed by amidase: amiE, nylA_1, gatA_7, nylA_2, gatA_4, gatA_5, gatA_10.
* Phenylacetonitrile => Phenylacetic acid. Phenylacetonitrile + 2 H2O <=> Phenylacetic acid + Ammonia (R07855, EC 3.5.5.1). Catalysed by nitrilase: nitA_2 (ERS451415_01288), nitA_1 (ERS451415_00457).
